Lactobacillus plantarum strain Nizo2814 (Tjmoutinho/Lactobacillus): genome-scale metabolic model of Lactiplantibacillus plantarum
File 1590.216.xml in the GitHub repository Tjmoutinho/Lactobacillus.

The model has 1161 reactions, 1204 metabolites and 668 genes. Metabolites by compartment: cytosol 1104, extracellular 100.
The model file names no subsystems; reactions are grouped by the subsystem or pathway that their identifiers have in BiGG, VMH, KEGG or MetaCyc, so a group may be only a fragment of its pathway.

Subsystems (reactions, genes):
- Reactions with no subsystem: 329, 249
- Transport: 110, 113
- Exchange and demand reactions: 101, 0
- Purine metabolism: 46, 43
- Pyrimidine metabolism: 43, 44
- Glycolysis / Gluconeogenesis: 22, 41
- Arginine and proline metabolism: 21, 19
- Glycine, serine and threonine metabolism: 21, 30
- Cysteine and methionine metabolism: 18, 18
- Fatty acid biosynthesis: 18, 5
- Porphyrin and chlorophyll metabolism: 17, 4
- Galactose metabolism: 16, 19
- Phenylalanine, tyrosine and tryptophan biosynthesis: 16, 15
- Histidine metabolism: 15, 15
- Amino sugar and nucleotide sugar metabolism: 15, 17
- Pentose phosphate pathway: 15, 20
- Alanine, aspartate and glutamate metabolism: 14, 20
- Pentose and glucuronate interconversions: 13, 19
- Pantothenate and CoA biosynthesis: 11, 7
- One carbon pool by folate: 11, 7
- Folate biosynthesis: 10, 8
- Starch and sucrose metabolism: 10, 15
- Glycerophospholipid metabolism: 10, 10
- Terpenoid backbone biosynthesis: 9, 14
- Pyruvate metabolism: 9, 21
- Fructose and mannose metabolism: 9, 11
- Propanoate metabolism: 8, 15
- Riboflavin metabolism: 8, 6
- Thiamine metabolism: 8, 7
- Nicotinate and nicotinamide metabolism: 8, 9
- Peptidoglycan biosynthesis: 7, 5
- Lysine biosynthesis: 7, 4
- Vitamin B6 metabolism: 7, 4
- Glyoxylate and dicarboxylate metabolism: 7, 7
- Naphthalene degradation: 7, 7
- Ubiquinone and other terpenoid-quinone biosynthesis: 7, 8
- Primary bile acid biosynthesis: 6, 7
- Anthocyanin biosynthesis: 6, 1
- Sphingolipid metabolism: 5, 4
- beta-Alanine metabolism: 4, 4
- Atrazine degradation: 4, 3
- Retinol metabolism: 4, 6
- Carbon fixation in photosynthetic organisms: 4, 6
- Glutathione metabolism: 4, 4
- Glycerolipid metabolism: 4, 9
- Methane metabolism: 3, 6
- Phenylalanine metabolism: 3, 4
- Phosphonate and phosphinate metabolism: 3, 3
- Taurine and hypotaurine metabolism: 3, 6
- Geraniol degradation: 3, 2
- Steroid biosynthesis: 3, 1
- Lysine degradation: 3, 2
- Aminobenzoate degradation: 3, 2
- Valine, leucine and isoleucine degradation: 3, 1
- Streptomycin biosynthesis: 3, 4
- Drug metabolism - cytochrome P450: 3, 5
- Tryptophan metabolism: 3, 3
- D-Glutamine and D-glutamate metabolism: 3, 3
- Limonene and pinene degradation: 2, 2
- Inositol phosphate metabolism: 2, 1
- Arachidonic acid metabolism: 2, 1
- Ether lipid metabolism: 2, 1
- superpathway of chorismate metabolism: 2, 2
- Polycyclic aromatic hydrocarbon degradation: 2, 2
- Chloroalkane and chloroalkene degradation: 2, 5
- Fatty Acid Degradation: 2, 5
- D-Alanine metabolism: 2, 2
- Carotenoid biosynthesis: 2, 2
- Glycosphingolipid biosynthesis - ganglio series: 2, 2
- Benzoate degradation: 2, 2
- Zeatin biosynthesis: 2, 1
- Drug metabolism - other enzymes: 2, 2
- Tyrosine metabolism: 2, 11
- Biosynthesis of siderophore group nonribosomal peptides: 1, 1
- S-adenosyl-L-methionine cycle I: 1, 1
- superpathway of purines degradation in plants: 1, 1
- homospermidine biosynthesis: 1, 1
- (aminomethyl)phosphonate degradation: 1, 1
- Tropane, piperidine and pyridine alkaloid biosynthesis: 1, 1
- 2-deoxy-D-glucose 6-phosphate degradation: 1, 1
- pyruvate fermentation to opines: 1, 1
- L-proline biosynthesis II (from arginine): 1, 4
- poly(ribitol phosphate) wall teichoic acid biosynthesis I (B. subtilis): 1, 1
- fructan biosynthesis: 1, 2
- glycerol degradation I: 1, 5
- citrate lyase activation: 1, 1
- Clavulanic acid biosynthesis: 1, 2
- Synthesis and degradation of ketone bodies: 1, 1
- Lipoic acid metabolism: 1, 2
- succinoglycan biosynthesis: 1, 2
- Flavone and flavonol biosynthesis: 1, 2
- Butanoate metabolism: 1, 1
- rubber biosynthesis: 1, 1
- Nitrogen metabolism: 1, 1
- sophoraflavanone G biosynthesis: 1, 1
- galactitol degradation: 1, 1
- glycerol degradation V: 1, 4
- heterolactic fermentation: 1, 2
- ATP biosynthesis: 1, 4
- Citrate cycle (TCA cycle): 1, 1
- Lipopolysaccharide biosynthesis: 1, 1
- superpathway of methylglyoxal degradation: 1, 2
- aerobic respiration I (cytochrome c): 1, 1
- dibenzothiophene desulfurization: 1, 3
- lactose degradation II: 1, 1
- Cyanoamino acid metabolism: 1, 1
- ophiobolin F biosynthesis: 1, 3
- Metabolism of xenobiotics by cytochrome P450: 1, 5
- Ascorbate and aldarate metabolism: 1, 1
- L-methionine salvage from L-homocysteine: 1, 1
- L-lysine biosynthesis V: 1, 2
- Sesquiterpenoid and triterpenoid biosynthesis: 1, 1
- Styrene degradation: 1, 1
- C5-Branched dibasic acid metabolism: 1, 1
- sedoheptulose bisphosphate bypass: 1, 3
- pentose phosphate pathway (oxidative branch) I: 1, 1
- superpathway of pentose and pentitol degradation: 1, 1
- enterobacterial common antigen biosynthesis: 1, 0
- L-leucine degradation I: 1, 0
- L-isoleucine degradation I: 1, 0
- superpathway of ergosterol biosynthesis I: 1, 0

Biomass reaction GramPositiveBiomass auto biomass: 41.2914 ATP + 0.00793966 NAD + 0.00793966 NADP + 0.00793966 CoA + 0.00793966 FAD + 0.00793966 Pyridoxal phosphate + 0.00793966 S-Adenosyl-L-methionine + 0.261005 L-Glutamate + 0.00793966 Heme + 0.00793966 Mn2+ + 0.409331 Glycine + 0.00793966 Zn2+ + 0.267561 L-Alanine + 0.0424026 GTP + 0.323695 L-Lysine + 0.148326 L-Aspartate + 0.00793966 GSH + 0.00793966 Sulfate + 0.193398 L-Arginine + 0.0261242 CTP + 0.261005 L-Glutamine + 0.216753 L-Serine + 0.00793966 TPP + 0.00793966 Cu2+ + 0.113498 L-Methionine + 0.0282247 UTP + 0.00793966 Ca2+ + 0.0544956 L-Tryptophan + 0.176189 L-Phenylalanine + 41.257 H+ + 0.11104 L-Tyrosine + 0.056954 L-Cysteine + 0.00793966 Tetrahydrofolate + 0.00793966 Cl- + 0.34746 L-Leucine + 0.014972 dATP + 0.00793966 Putrescine + 0.0819482 L-Histidine + 0.161028 L-Proline + 0.148326 L-Asparagine + 0.00793966 Co2+ + 0.307716 L-Valine + 0.186842 L-Threonine + 0.00793966 Calomide + 0.00793966 10-Formyltetrahydrofolate + 0.00793966 K+ + 0.00793966 Riboflavin + 0.0119029 dGTP + 0.00793966 Mg + 0.00793966 Spermidine + 0.270429 L-Isoleucine + 0.00793966 5-Methyltetrahydrofolate + 0.0119029 dCTP + 0.014972 TTP + 0.00793966 Siroheme + 0.00180606 Bactoprenyl diphosphate + 0.00793966 Fe2+ + 0.00793966 fe3 + 0.00180606 tcam + 0.00793966 ACP + 0.00793966 2-Demethylmenaquinone 8 + 0.00793966 Menaquinone 8 + 0.00858713 phosphatidylethanolamine dioctadecanoyl + 0.00858713 Phosphatidylglycerol dioctadecanoyl + 0.00793966 Ubiquinone-8 + 0.00180606 Peptidoglycan polymer (n subunits) + 0.00180606 glycerol teichoic acid (n=45), linked, unsubstituted + 0.00180606 glycerol teichoic acid (n=45), linked, D-ala substituted + 0.00180606 glycerol teichoic acid (n=45), linked, glucose substituted + 0.00858713 Diisoheptadecanoylphosphatidylethanolamine + 0.00858713 Dianteisoheptadecanoylphosphatidylethanolamine + 0.00858713 Diisoheptadecanoylphosphatidylglycerol + 0.00858713 Dianteisoheptadecanoylphosphatidylglycerol + 0.00180606 Stearoyllipoteichoic acid (n=24), linked, unsubstituted + 0.00180606 Isoheptadecanoyllipoteichoic acid (n=24), linked, unsubstituted + 0.00180606 Anteisoheptadecanoyllipoteichoic acid (n=24), linked, unsubstituted + 0.00180606 Stearoyllipoteichoic acid (n=24), linked, glucose substituted + 0.00180606 Isoheptadecanoyllipoteichoic acid (n=24), linked, glucose substituted + 0.00180606 Anteisoheptadecanoyllipoteichoic acid (n=24), linked, glucose substituted + 0.00180606 Stearoyllipoteichoic acid (n=24), linked, N-acetyl-D-glucosamine + 0.00180606 Isoheptadecanoyllipoteichoic acid (n=24), linked, N-acetyl-D-glucosamine + 0.00180606 Anteisoheptadecanoyllipoteichoic acid (n=24), linked, N-acetyl-D-glucosamine + 0.00180606 Stearoyllipoteichoic acid (n=24), linked, D-alanine substituted + 0.00180606 Isoheptadecanoyllipoteichoic acid (n=24), linked, D-alanine substituted + 0.00180606 Anteisoheptadecanoyllipoteichoic acid (n=24), linked, D-alanine substituted + 0.00858713 Stearoylcardiolipin (B. subtilis) + 0.00858713 Isoheptadecanoylcardiolipin (B. subtilis) + 0.00858713 Anteisoheptadecanoylcardiolipin (B. subtilis) + Protein biosynthesis + DNA replication + RNA transcription => 45.354 H2O + 41.257 ADP + 41.2491 Phosphate + 0.184896 PPi + 0.00793966 Dimethylbenzimidazole + 0.00793966 Cobinamide + Biomass + 0.00793966 apo-ACP + 0.00722423 Peptidoglycan polymer (n-1 subunits)